One subsystem of AGORA2 Lactobacillus paracasei BD II, a genome-scale metabolic model of Lactobacillus paracasei BD II, version 2.01: 14 reactions and 4 genes.
Reactions are grouped by the subsystem they have in other AGORA2 strains.

reaction | equation | compartment | EC | gene rule | PMID
Cobinamide adenyltransferase | ATP + Cobinamide + proton <=> Adenosyl cobinamide + triphosphate(5-) | cytoplasm | 2.5.1.17 | - | -
adenosylcobinamide amidohydrolase | adenosyl-cobyric acid + 1-Aminopropan-2-ol <=> Adenosyl cobinamide + Water | cytoplasm | 3.5.1.90 | WP_003563452.1 | -
Adenosyl cobinamide kinase | Adenosyl cobinamide + ATP => Adenosyl cobinamide phosphate + ADP + proton | cytoplasm | 2.7.1.156 | - | -
Adenosyl cobinamide phosphate guanyltransferase | Adenosyl cobinamide phosphate + GTP + proton => Adenosine-GDP-cobinamide + Diphosphate | cytoplasm | 2.7.1.156 | - | -
Adenosylcobalamin 5-phosphate synthase | Adenosine-GDP-cobinamide + N1-(alpha-D-ribosyl)-5,6-dimethylbenzimidazole => Adenosylcobalamin + GMP + proton | cytoplasm | 3.1.3.73 | - | -
Coenzyme B12 biosynthesis/Uroporphyrinogen III to Coenzyme B12 | 2 ATP + 2 L-glutamine + 2 Water + Hydrogenobyrinate => 2 ADP + 2 L-glutamate + 2 proton + Hydrogenobyrinate a,c diamide + 2 hydrogenphosphate | cytoplasm | - | WP_003578547.1 | -
Oxygen Independent coproporphyrinogen-III oxidase | 2 S-Adenosyl-L-methionine + Coproporphyrinogen III => 2 Carbon dioxide + 2 5-Deoxyadenosine + 2 L-methionine + Protoporphyrinogen IX | cytoplasm | 1.3.99.22 | - | -
protoporphyrinogen oxidase (anaerobic) | 3 Fumarate + Protoporphyrinogen IX => Protoporphyrin + 3 Succinate | cytoplasm | 1.3.3.4 | - | -
cob(I)yrinic acid a,c-diamide adenosyltransferase | ATP + Cob(I)yrinate a,c diamide + proton => Adenosyl cobyrinate diamide + triphosphate(5-) | cytoplasm | 2.5.1.17 | 998820.3.2438_31.peg | -
adenosylcobyric acid synthase (glutamine-hydrolysing) | Adenosyl cobyrinate diamide + 4 ATP + 4 L-glutamine + 4 Water => adenosyl-cobyric acid + 4 ADP + 4 L-glutamate + 4 proton + 4 hydrogenphosphate | cytoplasm | 6.3.5.10 | 998820.3.194.peg | -
alpha-ribazole 5-phosphate phosphatase | N1-(5-Phospho-alpha-D-ribosyl)-5,6-dimethylbenzimidazole + Water => hydrogenphosphate + N1-(alpha-D-ribosyl)-5,6-dimethylbenzimidazole | cytoplasm | 3.1.3.- | - | -
uroporphyrinogen methyltransferase | 2 S-Adenosyl-L-methionine + Uroporphyrinogen III => 2 S-Adenosyl-L-homocysteine + dihydrosirohydrochlorin + proton | cytoplasm | 2.1.1.107 | - | -
sirohydrochlorin dehydrogenase (NAD) | dihydrosirohydrochlorin + Nicotinamide adenine dinucleotide => proton + Nicotinamide adenine dinucleotide - reduced + sirohydrochlorin | cytoplasm | 1.3.1.76, 2.1.1.107 | - | -
sirohydrochlorin ferrochelatase | Fe2+ + sirohydrochlorin => 3 proton + Siroheme | cytoplasm | 2.1.1.107, 1.3.1.76, 4.99.1.4 | - | -

Genes: WP_003563452.1, 998820.3.194.peg, WP_003578547.1, 998820.3.2438_31.peg

Subsystem: Vitamin B12 metabolism